N-Glycan biosynthesis in an organism or community that the file does not name
Subsystem of iWV1213 (ModelSEED/ModelSEEDDatabase), a genome-scale metabolic model of an organism or community that the file does not name. It holds 12 reactions and 17 genes.

1. r228, EC 2.4.1.142
   GDP-mannose + chitobiosyldiphosphodolichol ⇌ GDP + beta-(1->4)-D-mannosylchitobiosyldiphosphodolichol  (cytoplasm)
   Genes: MC129928

2. r229, EC 2.4.1.132
   GDP-mannose + beta-(1->4)-D-mannosylchitobiosyldiphosphodolichol ⇌ GDP + D-Man-alpha-(1->3)-D-Man-beta-(1->4)-D-GlcNAc-beta-(1->4)-D-GlcNAc-diphosphodolichol  (cytoplasm)
   Genes: MC154315

3. r230, EC 2.4.1.257
   GDP-mannose + D-Man-alpha-(1->3)-D-Man-beta-(1->4)-D-GlcNAc-beta-(1->4)-D-GlcNAc-diphosphodolichol ⇌ GDP + D-Man-alpha-(1->3)-[D-Man-alpha-(1->6)]-D-Man-beta-(1->4)-D-GlcNAc-beta-(1->4)-D-GlcNAc-diphosphodolichol  (cytoplasm)
   Genes: MC154315

4. r231, EC 2.4.1.131
   2 GDP-mannose + D-Man-alpha-(1->3)-[D-Man-alpha-(1->6)]-D-Man-beta-(1->4)-D-GlcNAc-beta-(1->4)-D-GlcNAc-diphosphodolichol ⇌ 2 GDP + D-Man-alpha-(1->2)-D-Man-alpha-(1->2)-D-Man-alpha-(1->3)-[D-Man-alpha-(1->6)]-D-Man-beta-(1->4)-D-GlcNAc-beta-(1->4)-D-GlcNAc-diphosphodolichol  (periplasm)
   Genes: MC31617

5. r233, EC 2.4.1.258
   D-Man-alpha-(1->2)-D-Man-alpha-(1->2)-D-Man-alpha-(1->3)-[D-Man-alpha-(1->6)]-D-Man-beta-(1->4)-D-GlcNAc-beta-(1->4)-D-GlcNAc-diphosphodolichol + dolichyl beta-D-mannosyl phosphate ⇌ dolichyl phosphate + D-Man-alpha-(1->2)-D-Man-alpha-(1->2)-D-Man-alpha-(1->3)-[D-Man-alpha-(1->6)]-D-Man-beta-(1->4)-D-GlcNAc-beta-(1->4)-D-GlcNAc-diphosphodolichol  (periplasm)
   Genes: MC141572

6. r226, EC 2.7.8.15
   UDP-N-acetyl-D-glucosamine + dolichyl phosphate ⇌ UMP + N-acetyl-D-glucosaminyl-diphosphodolichol  (periplasm)
   Genes: MC137955

7. r235, EC 2.4.1.265
   dolichyl beta-D-glucosyl phosphate + D-Glc-alpha-(1->3)-D-Man-alpha-(1->2)-D-Man-alpha-(1->2)-D-Man-alpha-(1->3)-[D-Man-alpha-(1->2)-D-Man-alpha-(1->3)-[D-Man-alpha-(1->2)-D-Man-alpha-(1->6)]-D-Man-alpha-(1->6)]-D-Man-beta-(1->4)-D-GlcNAc-beta-(1->4)-D-GlcNAc-diphosphodolichol ⇌ dolichyl phosphate + D-Glc-alpha-(1->3)-D-Glc-alpha-(1->3)-D-Man-alpha-(1->2)-D-Man-alpha-(1->2)-D-Man-alpha-(1->3)-[D-Man-alpha-(1->2)-D-Man-alpha-(1->3)-D-Man-alpha-(1->2)-D-Man-alpha-(1->6)]-D-Man-alpha-(1->6)]-D-Man-beta-(1->4)-D-GlcNAc-beta-(1->4)-D-GlcNAc-diphosphodolichol  (periplasm)
   Genes: MC187164

8. r236, EC 2.4.1.256
   dolichyl beta-D-glucosyl phosphate + D-Glc-alpha-(1->3)-D-Glc-alpha-(1->3)-D-Man-alpha-(1->2)-D-Man-alpha-(1->2)-D-Man-alpha-(1->3)-[D-Man-alpha-(1->2)-D-Man-alpha-(1->3)-D-Man-alpha-(1->2)-D-Man-alpha-(1->6)]-D-Man-alpha-(1->6)]-D-Man-beta-(1->4)-D-GlcNAc-beta-(1->4)-D-GlcNAc-diphosphodolichol ⇌ dolichyl phosphate + D-Glc-alpha-(1->2)-D-Glc-alpha-(1->3)-D-Glc-alpha-(1->3)-D-Man-alpha-(1->2)-D-Man-alpha-(1->2)-D-Man-alpha-(1->3)-[D-Man-alpha-(1->2)-D-Man-alpha-(1->3)-[D-Man-alpha-(1->2)-D-Man-alpha-(1->6)]-D-Man-alpha-(1->6)]-D-Man-beta-(1->4)-D-GlcNAc-beta-(1->4)-D-GlcNAc-diphosphodolichol  (periplasm)

9. r238, EC 2.4.1.117
   UDP-glucose + dolichyl phosphate → UDP + dolichyl beta-D-glucosyl phosphate  (periplasm)
   Genes: MC180798

10. r239, EC 3.6.1.43
   H2O + dolichyl diphosphate → phosphate + dolichyl phosphate  (cytoplasm)
   Genes: MC137310 or MC155674

11. r232, EC 2.4.1.83
   GDP-mannose + dolichyl phosphate ⇌ GDP + dolichyl beta-D-mannosyl phosphate  (cytoplasm)
   Genes: MC154715

12. r240, EC 2.4.1.109
   dolichyl beta-D-mannosyl phosphate + Protein → dolichyl phosphate + O-D-mannosylprotein  (cytoplasm)
   Genes: MC151941 or MC160449 or MC112156 or MC116926 or MC141234 or MC146788 or MC151650